A KEGG organism pathway
Organism: Clostridium felsineum DSM 793 (Prokaryotes > Bacteria > Clostridia > Clostridium)
Derived from the reference map by orthology, which does not show that the pathway is active here.

Reactions:
Propanoyl-CoA <=> Propenoyl-CoA. Electron-transferring flavoprotein + Propanoyl-CoA <=> Reduced electron-transferring flavoprotein + Propenoyl-CoA (R04432, EC 1.3.8.1). Catalysed by butyryl-CoA dehydrogenase: bcd_1 (CLAUR_040880), bcd_2 (CLAUR_041120).
(Z)-But-2-ene-1,2,3-tricarboxylate <=> (2S,3R)-3-Hydroxybutane-1,2,3-tricarboxylate. (2S,3R)-3-Hydroxybutane-1,2,3-tricarboxylate <=> (Z)-But-2-ene-1,2,3-tricarboxylate + H2O (R04425, EC 4.2.1.99). Catalysed by aconitate hydratase A / 2-methylisocitrate dehydratase: leuC (CLAUR_013850).
Propanoyl phosphate <=> Propanoyl-CoA. Propanoyl-CoA + Orthophosphate <=> Propanoyl phosphate + CoA (R00921, EC 2.3.1.8). Catalysed by phosphate acetyltransferase: pta_1 (CLAUR_007820).
2-Oxobutanoate <=> Propanoyl-CoA. 2-Oxobutanoate + CoA <=> Propanoyl-CoA + Formate (R06987, EC 2.3.1.54). Catalysed by formate C-acetyltransferase: pflB (CLAUR_013760).
Propanoate <=> Propanoyl phosphate. ATP + Propanoate <=> ADP + Propanoyl phosphate (R01353, EC 2.7.2.1). Catalysed by acetate kinase: ackA (CLAUR_007810).
beta-Alanine <=> 3-Oxopropanoate. beta-Alanine + 2-Oxoglutarate <=> 3-Oxopropanoate + L-Glutamate (R00908, EC 2.6.1.19). Catalysed by 4-aminobutyrate aminotransferase: gabT_2 (CLAUR_023500); 4-aminobutyrate aminotransferase / (S)-3-amino-2-methylpropionate transaminase / 5-aminovalerate transaminase: gabT_1 (CLAUR_002500).
Acetyl-CoA => Malonyl-CoA. ATP + Acetyl-CoA + HCO3- <=> ADP + Orthophosphate + Malonyl-CoA (R00742, EC 6.4.1.2). Catalysed by acetyl-CoA carboxylase, biotin carboxylase subunit: cfiB (CLAUR_001780), accC (CLAUR_030360); acetyl-CoA carboxylase carboxyl transferase subunit alpha: accA_1 (CLAUR_001800), accA_2 (CLAUR_030380); acetyl-CoA carboxylase carboxyl transferase subunit beta: accD_1 (CLAUR_001810), accD_2 (CLAUR_030370); acetyl-CoA carboxylase biotin carboxyl carrier protein: accB_1 (CLAUR_001790), accB_2 (CLAUR_030340).
2-Hydroxybutanoic acid <=> 2-Oxobutanoate. 2-Hydroxybutanoic acid + NAD+ <=> 2-Oxobutanoate + NADH + H+ (R01000, EC 1.1.1.27). Catalysed by L-lactate dehydrogenase: ldh_1 (CLAUR_024600), ldh_2 (CLAUR_030550).
Glycerone phosphate => Methylglyoxal. Glycerone phosphate <=> Methylglyoxal + Orthophosphate (R01016, EC 4.2.3.3). Catalysed by methylglyoxal synthase: mgsA (CLAUR_004540).
Propane-1,2-diol <=> (S)-Lactaldehyde. Propane-1,2-diol + NAD+ <=> (S)-Lactaldehyde + NADH + H+ (R02257, EC 1.1.1.77). Catalysed by lactaldehyde reductase: fucO (CLAUR_044890).
(S)-Lactaldehyde <=> Methylglyoxal. (S)-Lactaldehyde + NADP+ <=> Methylglyoxal + NADPH + H+ (R02260, EC 1.1.1.283). Catalysed by methylglyoxal/glyoxal reductase: yvgN (CLAUR_006390).

The pathway described above: Propanoate metabolism - Clostridium felsineum DSM 793
KEGG pathway caun00640
Class: Metabolism > Carbohydrate metabolism
